Transport in Vreelandella stevensii S18214
Subsystem of 1177117.3 (emmamglass/ProbioticsAndWomensHealth), a genome-scale metabolic model of Vreelandella stevensii S18214. It holds 36 reactions.
The model file names no subsystems; reactions are grouped by the subsystem or pathway that their identifiers have in BiGG, VMH, KEGG or MetaCyc, so a group may be only a fragment of its pathway.

1. Riboflavin permease (rxn05224_c)
   Riboflavin [extracellular] <=> Riboflavin [cytosol]

2. Abc-Type Manganese Permease Complex (rxn05149_c), EC 3.6.3.35, 3.A.1.15.-, 7.2.2.c
   Mn2+ [extracellular] + H2O [extracellular] + ATP [cytosol] <=> Mn2+ [cytosol] + ADP [cytosol] + Phosphate [cytosol] + H+ [cytosol]

3. Rxnbwi-115367.Ce (rxn05166_c)
   Co2+ [extracellular] + H2O [extracellular] + ATP [cytosol] <=> ADP [cytosol] + Phosphate [cytosol] + H+ [cytosol] + Co2+ [cytosol]

4. Light_rxn_2 (rxn31585_c)
   3 Phosphate [extracellular] + 14 H+ [extracellular] + 3 ADP [cytosol] <=> 3 H2O [cytosol] + 3 ATP [cytosol] + 11 H+ [cytosol]

5. sulfate transport via sodium symport (rxn12811_c)
   Sulfate [extracellular] + 2 Na+ [extracellular] <=> 2 Na+ [cytosol] + Sulfate [cytosol]

6. Cotransport of L-leucine and H+ (rxn46214_c)
   2 L-Leucine [extracellular] + 2 H+ [extracellular] <=> 2 H+ [cytosol] + 2 L-Leucine [cytosol]

7. Chloride/Proton Antiport (rxn08233_c)
   2 Cl- [extracellular] + H+ [extracellular] <=> H+ [cytosol] + 2 Cl- [cytosol]

8. Nonpolar-Amino-Acid-Transporting Atpase (rxn18585_c), EC 3.6.3.22
   L-Tryptophan [extracellular] + H2O [extracellular] + ATP [cytosol] => ADP [cytosol] + Phosphate [cytosol] + L-Tryptophan [cytosol] + H+ [cytosol]

9. Vitamin B6 Transport (Plasma Membrane) (rxn13097_c)
   Pyridoxol [extracellular] <=> Pyridoxol [cytosol]

10. Trans-Rxnavi-26458.Ce.Brachyexp.Deoxycytidine_Deoxycytidine (rxn11014_c)
   Deoxycytidine [extracellular] <=> Deoxycytidine [cytosol]

11. Biotin ABC transporter (rxn05223_c)
   BIOT [extracellular] + H2O [extracellular] + ATP [cytosol] => ADP [cytosol] + Phosphate [cytosol] + H+ [cytosol] + BIOT [cytosol]

12. phosphate transport via ABC system (uptake, periplasm) (rxn09122_c), EC 3.6.3.27, 3.A.1.7.-, 7.3.2.1
   H2O [extracellular] + ATP [cytosol] + Phosphate [extracellular] => ADP [cytosol] + 2 Phosphate [cytosol] + H+ [cytosol]

13. calcium efflux  via ABC system (rxn05513_c), EC 3.6.3.-, 3.6.3.8, 7.2.2.h
   Ca2+ [extracellular] + H2O [extracellular] + ATP [cytosol] <=> Ca2+ [cytosol] + ADP [cytosol] + Phosphate [cytosol] + H+ [cytosol]

14. Mg2+-Importing Atpase (rxn08924_c), EC 3.6.3.2, 7.2.2.m
   Mg [extracellular] + H2O [extracellular] + ATP [cytosol] => ADP [cytosol] + Phosphate [cytosol] + H+ [cytosol] + Mg [cytosol]

15. adenosine transport via diffusion (extracellular to periplasm) (rxn08069_c)
   Adenosine [extracellular] <=> Adenosine [cytosol]

16. Cotransport of L-methionine and H+ (rxn47471_c)
   2 L-Methionine [extracellular] + 2 H+ [extracellular] <=> 2 L-Methionine [cytosol] + 2 H+ [cytosol]

17. Cotransport of L-histidine and H+ (rxn44825_c)
   2 L-Histidine [extracellular] + 2 H+ [extracellular] <=> 2 H+ [cytosol] + 2 L-Histidine [cytosol]

18. Folate Transport (Plasma Membrane) (rxn29888_c)
   Folate [extracellular] <=> Folate [cytosol]

19. Thiamine Transport Via Abc System (rxn05177_c), EC 7.6.2.p
   Thiamin [extracellular] + H2O [extracellular] + ATP [cytosol] => ADP [cytosol] + Phosphate [cytosol] + H+ [cytosol] + Thiamin [cytosol]

20. Light_rxn_1 (rxn31584_c)
   2 NADPH [cytosol] + O2 [cytosol] + 14 H+ [cytosol] => 2 H2O [extracellular] + 2 NADP [cytosol] + 12 H+ [extracellular]

21. ATP phosphohydrolase (polar-amino-acid-importing) (rxn18579_c), EC 3.6.3.21
   H2O [extracellular] + ATP [cytosol] + L-Tyrosine [extracellular] => ADP [cytosol] + Phosphate [cytosol] + H+ [cytosol] + L-Tyrosine [cytosol]

22. Cotransport of L-phenylalanine and H+ (rxn40745_c)
   2 L-Phenylalanine [extracellular] + 2 H+ [extracellular] <=> 2 L-Phenylalanine [cytosol] + 2 H+ [cytosol]

23. Nonpolar-Amino-Acid-Transporting Atpase (rxn05168_c), EC 3.6.3.22
   L-Valine [extracellular] + H2O [extracellular] + ATP [cytosol] => ADP [cytosol] + Phosphate [cytosol] + H+ [cytosol] + L-Valine [cytosol]

24. Na+/Proline-L Symporter (rxn05221_c)
   L-Proline [extracellular] + Na+ [extracellular] <=> L-Proline [cytosol] + Na+ [cytosol]

25. TRANS-RXN-122.cp (rxn29048_c)
   L-Glutamate [extracellular] + 2 Na+ [extracellular] <=> L-Glutamate [cytosol] + 2 Na+ [cytosol]

26. Cotransport of L-serine and H+ (rxn42988_c)
   2 L-Serine [extracellular] + 2 H+ [extracellular] <=> 2 L-Serine [cytosol] + 2 H+ [cytosol]

27. L-threonine  via sodium symport (periplasm) (rxn09306_c)
   L-Threonine [extracellular] + Na+ [extracellular] <=> L-Threonine [cytosol] + Na+ [cytosol]

28. Cotransport of L-glycine and H+ (rxn42058_c)
   2 Glycine [extracellular] + 2 H+ [extracellular] <=> 2 Glycine [cytosol] + 2 H+ [cytosol]

29. Aspartate:Na+ symporter (rxn34357_c)
   L-Aspartate [extracellular] + Na+ [extracellular] <=> L-Aspartate [cytosol] + Na+ [cytosol]

30. Cotransport of L-alanine and H+ (rxn47859_c)
   2 L-Alanine [extracellular] + 2 H+ [extracellular] <=> 2 L-Alanine [cytosol] + 2 H+ [cytosol]

31. Asparagine/Na+ symporter (rxn34491_c)
   L-Asparagine [extracellular] + Na+ [extracellular] <=> L-Asparagine [cytosol] + Na+ [cytosol]

32. L-Isoleucine Transport In Via Sodium Symport (rxn05241_c)
   L-Isoleucine [extracellular] + Na+ [extracellular] <=> L-Isoleucine [cytosol] + Na+ [cytosol]

33. L-Lysine Transport Out Via Proton Antiport Reversible (rxn05305_c)
   L-Lysine [extracellular] + H+ [extracellular] <=> L-Lysine [cytosol] + H+ [cytosol]

34. Cotransport of L-cysteine and H+ (rxn47074_c)
   2 H+ [extracellular] + 2 L-Cysteine [extracellular] <=> 2 H+ [cytosol] + 2 L-Cysteine [cytosol]

35. Phosphate Transport In/Out Via Three Na+ Symporter (rxn05313_c), EC 2.A.58.-.-
   Phosphate [extracellular] + 3 Na+ [extracellular] <=> Phosphate [cytosol] + 3 Na+ [cytosol]

36. sodium independent glutamine/arginine exchange (rxn27379_c)
   L-Arginine [extracellular] + L-Glutamine [extracellular] <=> L-Arginine [cytosol] + L-Glutamine [cytosol]